Pathway: Metabolic pathways - Gilliamella apicola (part 4 of 6)
KEGG pathway gap01100
Organism: Gilliamella apicola (Prokaryotes > Bacteria > other Gammaproteobacteria > Gilliamella)
The steps and any description are KEGG's general ones. This genome's genes are matched to them by orthology.

[CMP-KDO biosynthesis, ribulose-5P => CMP-KDO (module M00063, partly present)]
Step 1: D-Ribulose 5-phosphate <=> D-Arabinose 5-phosphate. Reaction R01530. No gene is listed for this step.
Step 2: D-Arabinose 5-phosphate <=> 3-Deoxy-D-manno-octulosonate 8-phosphate. 3-Deoxy-D-manno-octulosonate 8-phosphate + Orthophosphate <=> Phosphoenolpyruvate + D-Arabinose 5-phosphate + H2O (R03254, EC 2.5.1.55). Catalysed by 2-dehydro-3-deoxyphosphooctonate aldolase (KDO 8-P synthase): GAPWK_0965.
Step 3: 3-Deoxy-D-manno-octulosonate 8-phosphate <=> 3-Deoxy-D-manno-octulosonate. Reaction R03350. No gene is listed for this step.
Step 4: 3-Deoxy-D-manno-octulosonate <=> CMP-3-deoxy-D-manno-octulosonate. CTP + 3-Deoxy-D-manno-octulosonate <=> Diphosphate + CMP-3-deoxy-D-manno-octulosonate (R03351, EC 2.7.7.38). Catalysed by 3-deoxy-manno-octulosonate cytidylyltransferase (CMP-KDO synthetase): GAPWK_0926.

[Guanine ribonucleotide degradation, GMP => Urate (module M00959, partly present)]
Step 1: GMP <=> Guanosine. GMP + H2O <=> Guanosine + Orthophosphate (R01227, EC 3.1.3.5). Catalysed by 5'-nucleotidase: GAPWK_1325; 5'/3'-nucleotidase: GAPWK_1871; 5'-nucleotidase / UDP-sugar diphosphatase: UDP-sugar hydrolase.
Step 2: Guanosine <=> Guanine. Guanosine + Orthophosphate <=> Guanine + alpha-D-Ribose 1-phosphate (R02147, EC 2.4.2.1). Catalysed by purine-nucleoside phosphorylase: GAPWK_0802; purine-nucleoside phosphorylase: GAPWK_1016, GAPWK_1878; purine-nucleoside/S-methyl-5'-thioadenosine phosphorylase / adenosine deaminase: GAPWK_0898; purine/pyrimidine-nucleoside phosphorylase: GAPWK_0170.
Step 3: Guanine <=> Xanthine. Reaction R01676. No gene is listed for this step.
Step 4: Xanthine <=> Urate. Reaction R02103 or R02107. No gene is listed for this step.

[GDP-DDmanHep biosynthesis, sedoheptulose-7P => GDP-DDmanHep (module M01028, partly present)]
Step 1: Sedoheptulose 7-phosphate <=> D-glycero-alpha-D-manno-Heptose 7-phosphate (R09769, EC 5.3.1.28). Catalysed by D-sedoheptulose 7-phosphate isomerase: GAPWK_2150.
Step 2: D-glycero-alpha-D-manno-Heptose 7-phosphate <=> D-glycero-alpha-D-manno-Heptose 1,7-bisphosphate. Reaction R09770. No gene is listed for this step.
Step 3: D-glycero-alpha-D-manno-Heptose 1,7-bisphosphate <=> D-glycero-alpha-D-manno-Heptose 1-phosphate. D-glycero-alpha-D-manno-Heptose 1,7-bisphosphate + H2O <=> D-glycero-alpha-D-manno-Heptose 1-phosphate + Orthophosphate (R09771, EC 3.1.3.83). Catalysed by D-glycero-D-manno-heptose 1,7-bisphosphate phosphatase: GAPWK_2535.
Step 4: D-glycero-alpha-D-manno-Heptose 1-phosphate <=> GDP-D-glycero-alpha-D-manno-heptose. Reaction R09772. No gene is listed for this step.

[Further reactions]
* 3-Oxopropanoate <=> 3-Hydroxypropanoate. 3-Hydroxypropanoate + NADP+ <=> 3-Oxopropanoate + NADPH + H+ (R09289, EC 1.1.1.-). Catalysed by 3-hydroxy acid dehydrogenase / malonic semialdehyde reductase: GAPWK_0466.
* Propenoyl-CoA <=> Propanoyl-CoA. Propanoyl-CoA + NADP+ <=> Propenoyl-CoA + NADPH + H+ (R00919, EC 1.3.1.-). Catalysed by acrylyl-CoA reductase (NADPH): GAPWK_0739.
* Propanoyl-CoA <=> (S)-Methylmalonyl-CoA. ATP + Propanoyl-CoA + HCO3- <=> ADP + Orthophosphate + (S)-Methylmalonyl-CoA (R01859, EC 6.4.1.3). Catalysed by acetyl-CoA/propionyl-CoA/long-chain acyl-CoA carboxylase, biotin carboxylase, biotin carboxyl carrier protein: GAPWK_0731.
* 2-Hydroxymuconate <=> gamma-Oxalocrotonate (R03966, EC 5.3.2.6). Catalysed by 4-oxalocrotonate tautomerase: GAPWK_1915.
* Acetaldehyde <=> Acetyl-CoA. Acetaldehyde + CoA + NAD+ <=> Acetyl-CoA + NADH + H+ (R00228, EC 1.2.1.10). Catalysed by acetaldehyde dehydrogenase / alcohol dehydrogenase: Alcohol dehydrogenase (GAPWK_0384).
* 2-Hydroxy-5-methyl-cis,cis-muconate <=> 2-Oxo-5-methyl-cis-muconate (R05389, EC 5.3.2.6). Catalysed by 4-oxalocrotonate tautomerase: GAPWK_1915.
* Phosphoenolpyruvate <=> Oxaloacetate. Orthophosphate + Oxaloacetate <=> H2O + Phosphoenolpyruvate + CO2 (R00345, EC 4.1.1.31). Catalysed by phosphoenolpyruvate carboxylase: GAPWK_2387.
* Fumarate <=> Succinate. Succinate + NAD+ <=> Fumarate + NADH + H+ (R00402, EC 1.3.1.6). Catalysed by fumarate reductase (NADH): GAPWK_1458.
* 2-Oxoglutarate <=> L-Glutamate. L-Glutamate + NADP+ + H2O <=> 2-Oxoglutarate + Ammonia + NADPH + H+ (R00248, EC 1.4.1.13). Catalysed by glutamate synthase (NADPH) large chain: GAPWK_0403; glutamate synthase (NADPH) small chain: GAPWK_0402.
* D-Erythrose 4-phosphate + Glycerone phosphate <=> Sedoheptulose 1,7-bisphosphate. Sedoheptulose 1,7-bisphosphate <=> Glycerone phosphate + D-Erythrose 4-phosphate (R01829, EC 4.1.2.13). Catalysed by fructose-bisphosphate aldolase, class II: GAPWK_1998, GAPWK_2450.
* 5'-Methylthioadenosine <=> 5-Methylthio-D-ribose. 5'-Methylthioadenosine + H2O <=> Adenine + 5-Methylthio-D-ribose (R01401, EC 3.2.2.9). Catalysed by adenosylhomocysteine nucleosidase: GAPWK_1476.
* 5'-Methylthioadenosine <=> S-Methyl-5-thio-D-ribose 1-phosphate. 5'-Methylthioadenosine + Orthophosphate <=> Adenine + S-Methyl-5-thio-D-ribose 1-phosphate (R01402, EC 2.4.2.28). Catalysed by purine-nucleoside/S-methyl-5'-thioadenosine phosphorylase / adenosine deaminase: GAPWK_0898.
* 2-Hydroxy-3-keto-5-methylthiopentenyl-1-phosphate <=> 1,2-Dihydroxy-5-(methylthio)pent-1-en-3-one. 2-Hydroxy-3-keto-5-methylthiopentenyl-1-phosphate + H2O <=> 1,2-Dihydroxy-5-(methylthio)pent-1-en-3-one + Orthophosphate (R07394, EC 3.1.3.87). Catalysed by 2-hydroxy-3-keto-5-methylthiopentenyl-1-phosphate phosphatase: GAPWK_0243.
* 4-Methylthio-2-oxobutanoic acid <=> L-Methionine. 4-Methylthio-2-oxobutanoic acid + L-Glutamate <=> L-Methionine + 2-Oxoglutarate (R07396, EC 2.6.1.57). Catalysed by aromatic-amino-acid transaminase: GAPWK_2468.
* trans-Anhydromevalonate 5-phosphate <=> Isopentenyl phosphate. trans-Anhydromevalonate 5-phosphate <=> Isopentenyl phosphate + CO2 (R12895, EC 4.1.1.126). Catalysed by flavin prenyltransferase: GAPWK_1790.
* 5-Aminopentanoate <=> 5-Oxopentanoate. 5-Aminopentanoate + 2-Oxoglutarate <=> 5-Oxopentanoate + L-Glutamate (R02274, EC 2.6.1.48). Catalysed by 4-aminobutyrate aminotransferase / (S)-3-amino-2-methylpropionate transaminase / 5-aminovalerate transaminase: GAPWK_0237.
* L-Lysine <=> D-Lysine (R00460, EC 5.1.1.10). Catalysed by amino-acid racemase: GAPWK_0034.
* D-Glycerate <=> 2-Phospho-D-glycerate. D-Glycerate + ATP <=> 2-Phospho-D-glycerate + ADP (R08572, EC 2.7.1.165). Catalysed by glycerate 2-kinase: GAPWK_0396.
* 2-Phosphoglycolate <=> Glycolate. 2-Phosphoglycolate + H2O <=> Glycolate + Orthophosphate (R01334, EC 3.1.3.18). Catalysed by phosphoglycolate phosphatase: GAPWK_2122.
* Glycine <=> Ammonia. Glycine + Tetrahydrofolate + NAD+ <=> 5,10-Methylenetetrahydrofolate + Ammonia + CO2 + NADH + H+ (R01221, EC 1.4.1.27). Catalysed by dihydrolipoyl dehydrogenase: GAPWK_0948.
* Uridine <=> alpha-D-Ribose 1-phosphate. Uridine + Orthophosphate <=> Uracil + alpha-D-Ribose 1-phosphate (R01876, EC 2.4.2.2). Catalysed by pyrimidine-nucleoside phosphorylase: GAPWK_1883; purine/pyrimidine-nucleoside phosphorylase: GAPWK_0170.
* Adenylyl-[sulfur-carrier protein] <=> Thiocarboxy-[sulfur-carrier protein]. [Enzyme]-S-sulfanylcysteine + Adenylyl-[sulfur-carrier protein] + Reduced acceptor <=> AMP + Thiocarboxy-[sulfur-carrier protein] + [Enzyme]-cysteine + Acceptor (R07461, EC 2.8.1.4). Catalysed by tRNA uracil 4-sulfurtransferase: GAPWK_0446.
* 4-Amino-5-hydroxymethyl-2-methylpyrimidine diphosphate + 2-(2-Carboxy-4-methylthiazol-5-yl)ethyl phosphate <=> Thiamin monophosphate. 4-Amino-5-hydroxymethyl-2-methylpyrimidine diphosphate + 2-(2-Carboxy-4-methylthiazol-5-yl)ethyl phosphate <=> Thiamin monophosphate + Diphosphate + CO2 (R10712, EC 2.5.1.3). Catalysed by thiamine-phosphate pyrophosphorylase: GAPWK_2126.
* 1,4-Dihydroxy-2-naphthoate + all-trans-Polyprenyl diphosphate <=> Demethylmenaquinol. all-trans-Polyprenyl diphosphate + 1,4-Dihydroxy-2-naphthoate <=> Demethylmenaquinol + Diphosphate + CO2 (R10757, EC 2.5.1.74). Catalysed by 1,4-dihydroxy-2-naphthoate polyprenyltransferase: GAPWK_2761.
* Demethylmenaquinol <=> Menaquinol. Demethylmenaquinol + S-Adenosyl-L-methionine <=> Menaquinol + S-Adenosyl-L-homocysteine (R09736, EC 2.1.1.163). Catalysed by demethylmenaquinone methyltransferase / 2-methoxy-6-polyprenyl-1,4-benzoquinol methylase: GAPWK_2145.
* 2-Polyprenylphenol <=> 2-Polyprenyl-6-hydroxyphenol. 2-Polyprenylphenol + NADPH + H+ + Oxygen <=> 2-Polyprenyl-6-hydroxyphenol + NADP+ + H2O (R08768, EC 1.14.13.240). Catalysed by 2-polyprenylphenol 6-hydroxylase: GAPWK_2072.
* Xylitol <=> D-Xylulose. Xylitol + NAD+ <=> D-Xylulose + NADH + H+ (R01896, EC 1.1.1.14). Catalysed by L-iditol 2-dehydrogenase: GAPWK_0519.
* D-Xylulose <=> D-Xylulose 5-phosphate. ATP + D-Xylulose <=> ADP + D-Xylulose 5-phosphate (R01639, EC 2.7.1.17). Catalysed by xylulokinase: GAPWK_2563.
* Coproporphyrin III <=> Fe-coproporphyrin III. Fe-coproporphyrin III + 2 H+ <=> Coproporphyrin III + Fe2+ (R11329, EC 4.99.1.9). Catalysed by protoporphyrin/coproporphyrin ferrochelatase: GAPWK_2462.
* Nicotinate D-ribonucleotide <=> Deamino-NAD+. ATP + Nicotinate D-ribonucleotide <=> Diphosphate + Deamino-NAD+ (R03005, EC 2.7.7.1, 2.7.7.18). Catalysed by nicotinate-nucleotide adenylyltransferase: GAPWK_0892; HTH-type transcriptional regulator, transcriptional repressor of NAD biosynthesis genes: GAPWK_0673, GAPWK_2146.
* Deamino-NAD+ <=> NAD+. ATP + Deamino-NAD+ + L-Glutamine + H2O <=> AMP + Diphosphate + NAD+ + L-Glutamate (R00257, EC 6.3.5.1). Catalysed by NAD+ synthase (glutamine-hydrolysing): GAPWK_0257.
* Oxaloacetate + Propanoyl-CoA <=> 2-Methylcitrate. 2-Methylcitrate + CoA <=> Propanoyl-CoA + Oxaloacetate + H2O (R00931, EC 2.3.3.5). Catalysed by 2-methylcitrate synthase: GAPWK_2408.
* (Z)-But-2-ene-1,2,3-tricarboxylate <=> (2S,3R)-3-Hydroxybutane-1,2,3-tricarboxylate. (2S,3R)-3-Hydroxybutane-1,2,3-tricarboxylate <=> (Z)-But-2-ene-1,2,3-tricarboxylate + H2O (R04425, EC 4.2.1.99). Catalysed by aconitate hydratase A / 2-methylisocitrate dehydratase: GAPWK_2410.
* L-Leucine <=> 4-Methyl-2-oxopentanoate. L-Leucine + 2-Oxoglutarate <=> 4-Methyl-2-oxopentanoate + L-Glutamate (R01090, EC 2.6.1.42). Catalysed by branched-chain amino acid aminotransferase: GAPWK_1928.
* D-Fructose 6-phosphate <=> D-Mannose 6-phosphate. D-Mannose 6-phosphate <=> D-Fructose 6-phosphate (R00772, EC 5.3.1.8). Catalysed by mannose-6-phosphate isomerase: GAPWK_0961.
* Oxaloacetate <=> L-Aspartate. L-Aspartate + 2-Oxoglutarate <=> Oxaloacetate + L-Glutamate (R00355, EC 2.6.1.1). Catalysed by aspartate aminotransferase: GAPWK_2493.
* Pyruvate <=> L-Alanine. L-Alanine + 2-Oxoglutarate <=> Pyruvate + L-Glutamate (R00258, EC 2.6.1.2). Catalysed by alanine-synthesizing transaminase: GAPWK_0372.
* N-Acetyl-L-citrulline <=> L-Citrulline. N-Acetyl-L-citrulline + H2O <=> Acetate + L-Citrulline (R09107, EC 3.5.1.16). Catalysed by acetylornithine deacetylase: GAPWK_1344.
* Anthraniloyl-CoA <=> 2-Methylquinolin-4-ol. Anthraniloyl-CoA + 2 Malonyl-CoA <=> 2-Methylquinolin-4-ol + 3 CO2 + 3 CoA (R12049, EC 2.3.1.-). Catalysed by acyl carrier protein: GAPWK_2434.
* Indoleglycerol phosphate <=> Indole. Indoleglycerol phosphate <=> Indole + D-Glyceraldehyde 3-phosphate (R02340, EC 4.2.1.20). Catalysed by tryptophan synthase alpha chain: GAPWK_1963; tryptophan synthase beta chain: GAPWK_1964.
* 5,10-Methylenetetrahydrofolate <=> 5-Methyltetrahydrofolate. 5-Methyltetrahydrofolate + NAD+ <=> 5,10-Methylenetetrahydrofolate + NADH + H+ (R07168, EC 1.5.1.54). Catalysed by methylenetetrahydrofolate reductase (NADH): GAPWK_2773.
* 2-Oxo-3-hydroxy-4-phosphobutanoate <=> O-Phospho-4-hydroxy-L-threonine. O-Phospho-4-hydroxy-L-threonine + 2-Oxoglutarate <=> 2-Oxo-3-hydroxy-4-phosphobutanoate + L-Glutamate (R05085, EC 2.6.1.52). Catalysed by phosphoserine aminotransferase: GAPWK_1372.
* Thiamin monophosphate <=> Thiamine. Thiamin monophosphate + H2O <=> Thiamine + Orthophosphate (R02135, EC 3.1.3.100). Catalysed by ribosome biogenesis GTPase / thiamine phosphate phosphatase: GAPWK_2459.
* Thiamine <=> Thiamin diphosphate. ATP + Thiamine <=> AMP + Thiamin diphosphate (R00619, EC 2.7.6.2). Catalysed by thiamine pyrophosphokinase: GAPWK_0844.
* Uracil <=> 5,6-Dihydrouracil. 5,6-Dihydrouracil + NAD+ <=> Uracil + NADH + H+ (R00977, EC 1.3.1.1). Catalysed by dihydropyrimidine dehydrogenase (NAD+) subunit PreA: GAPWK_1093.
* 3-Ureidopropionate <=> beta-Alanine. 3-Ureidopropionate + H2O <=> beta-Alanine + CO2 + Ammonia (R00905, EC 3.5.1.6). Catalysed by beta-ureidopropionase / N-carbamoyl-L-amino-acid hydrolase: GAPWK_1511.
* Thymine <=> (R)-5,6-Dihydrothymine. (R)-5,6-Dihydrothymine + NAD+ <=> Thymine + NADH + H+ (R11026, EC 1.3.1.1). Catalysed by dihydropyrimidine dehydrogenase (NAD+) subunit PreA: GAPWK_1093.
* (R)-3-Ureidoisobutyrate <=> (R)-3-Amino-2-methylpropanoate. (R)-3-Ureidoisobutyrate + H2O <=> (R)-3-Amino-2-methylpropanoate + CO2 + Ammonia (R04666, EC 3.5.1.6). Catalysed by beta-ureidopropionase / N-carbamoyl-L-amino-acid hydrolase: GAPWK_1511.
* Dethiobiotin <=> Biotin. Dethiobiotin + Sulfur donor + 2 S-Adenosyl-L-methionine + 2 e- + 2 H+ <=> Biotin + 2 L-Methionine + 2 5'-Deoxyadenosine (R01078, EC 2.8.1.6). Catalysed by biotin synthase: GAPWK_2793.
* (S)-Allantoin <=> Allantoate. (S)-Allantoin + H2O <=> Allantoate (R02425, EC 3.5.2.5). Catalysed by allantoinase: GAPWK_2615.
* L-Threonine <=> 2-Oxobutanoate. L-Threonine <=> 2-Oxobutanoate + Ammonia (R00996, EC 4.3.1.19). Catalysed by threonine dehydratase: GAPWK_1930.
* (Gal)1 (GlcNAc)2 (S)1 <=> (Gal)1 (GlcNAc)1 (S)1. G13074 + H2O <=> G01391 + N-Acetyl-D-glucosamine (R07809, EC 3.2.1.52). Catalysed by hexosaminidase: GAPWK_0967.
* (Gal)1 (GlcNAc)2 (S)2 <=> (Gal)1 (GlcNAc)1 (S)1. G13073 + H2O <=> G01391 + N-Acetyl-D-glucosamine 6-sulfate (R07810, EC 3.2.1.52). Catalysed by hexosaminidase: GAPWK_0967.
* 7,8-Dihydroneopterin 3'-triphosphate <=> 6-Pyruvoyltetrahydropterin. 7,8-Dihydroneopterin 3'-triphosphate <=> 6-Pyruvoyltetrahydropterin + Triphosphate (R04286, EC 4.2.3.12). Catalysed by 6-pyruvoyltetrahydropterin/6-carboxytetrahydropterin synthase: GAPWK_1851.
* Very-long-chain acyl-CoA <=> Very-long-chain alpha-carboxyacyl-CoA. ATP + Very-long-chain acyl-CoA + HCO3- <=> ADP + Orthophosphate + Very-long-chain alpha-carboxyacyl-CoA (R13256, EC 6.4.1.-). Catalysed by acetyl-CoA/propionyl-CoA/long-chain acyl-CoA carboxylase, biotin carboxylase, biotin carboxyl carrier protein: GAPWK_0731.
* O-Phospho-L-homoserine <=> L-Threonine. O-Phospho-L-homoserine + H2O <=> L-Threonine + Orthophosphate (R01466, EC 4.2.3.1). Catalysed by threonine synthase: GAPWK_0470.
* L-Serine <=> Pyruvate. L-Serine <=> Pyruvate + Ammonia (R00220, EC 4.3.1.17, 4.3.1.19). Catalysed by L-serine dehydratase: GAPWK_0340; threonine dehydratase: GAPWK_1930.
* S-Adenosyl-L-methionine <=> S-Adenosyl-L-homocysteine. S-Adenosyl-L-methionine + DNA cytosine <=> S-Adenosyl-L-homocysteine + 5-Methylcytosine in DNA (R04858, EC 2.1.1.37). Catalysed by DNA (cytosine-5)-methyltransferase 1: GAPWK_2630, GAPWK_2646.
* 1D-myo-Inositol 3-phosphate <=> myo-Inositol. 1D-myo-Inositol 3-phosphate + H2O <=> myo-Inositol + Orthophosphate (R01187, EC 3.1.3.25). Catalysed by myo-inositol-1(or 4)-monophosphatase: GAPWK_0113.
* D-arabino-Hex-3-ulose 6-phosphate <=> D-Fructose 6-phosphate (R05339, EC 5.3.1.27). Catalysed by 6-phospho-3-hexuloisomerase: GAPWK_2238.
* Dihydrolipoylprotein <=> Lipoylprotein. Dihydrolipoylprotein + NAD+ <=> Lipoylprotein + NADH + H+ (R03815, EC 1.8.1.4). Catalysed by dihydrolipoyl dehydrogenase: GAPWK_0948.
* sn-Glycerol 3-phosphate <=> 1-Acyl-sn-glycerol 3-phosphate. sn-Glycerol 3-phosphate + Acyl-CoA <=> 1-Acyl-sn-glycerol 3-phosphate + CoA (R00851, EC 2.3.1.15). Catalysed by glycerol-3-phosphate O-acyltransferase: GAPWK_2521.
* 1-Acyl-sn-glycerol 3-phosphate <=> Phosphatidate. Phosphatidate + CoA <=> 1-Acyl-sn-glycerol 3-phosphate + Acyl-CoA (R02241, EC 2.3.1.51). Catalysed by 1-acyl-sn-glycerol-3-phosphate acyltransferase: GAPWK_1046.
* (S)-1-Pyrroline-5-carboxylate <=> L-Proline. L-Proline + NAD+ <=> (S)-1-Pyrroline-5-carboxylate + NADH + H+ (R01248, EC 1.5.1.2). Catalysed by pyrroline-5-carboxylate reductase: GAPWK_0937.
* 1,6-Anhydro-N-acetyl-beta-muramate <=> N-Acetylmuramic acid 6-phosphate. ATP + 1,6-Anhydro-N-acetyl-beta-muramate + H2O <=> ADP + N-Acetylmuramic acid 6-phosphate (R12755, EC 2.7.1.170). Catalysed by anhydro-N-acetylmuramic acid kinase: GAPWK_0013.
* 4-Aminobutanoate <=> Succinate semialdehyde. 4-Aminobutanoate + 2-Oxoglutarate <=> Succinate semialdehyde + L-Glutamate (R01648, EC 2.6.1.19). Catalysed by 4-aminobutyrate aminotransferase / (S)-3-amino-2-methylpropionate transaminase / 5-aminovalerate transaminase: GAPWK_0237.
* Prephenate <=> L-Arogenate. Oxaloacetate + L-Arogenate <=> L-Aspartate + Prephenate (R01731, EC 2.6.1.57). Catalysed by aromatic-amino-acid transaminase: GAPWK_2468.
* L-Ornithine <=> D-Ornithine (R00672, EC 5.1.1.10, 5.1.1.12). Catalysed by ornithine racemase: GAPWK_0410; amino-acid racemase: GAPWK_0034.
* L-Arogenate <=> L-Phenylalanine. L-Arogenate <=> L-Phenylalanine + H2O + CO2 (R00691, EC 4.2.1.51, 4.2.1.91). Catalysed by cyclohexadienyl dehydratase: GAPWK_1525; chorismate mutase / prephenate dehydratase: GAPWK_2068.
* Nitrite <=> Ammonia. Ammonia + 3 NAD+ + 2 H2O <=> Nitrite + 3 NADH + 3 H+ (R00787, EC 1.7.1.15). Catalysed by nitrite reductase (NADH) large subunit: GAPWK_0192; nitrite reductase (NADH) small subunit: GAPWK_0193.
* D-Glucose 1-phosphate <=> D-Glucose 6-phosphate (R08639, EC 5.4.2.2). Catalysed by phosphoglucomutase: GAPWK_1832.
* Ubiquinone + NADH + H+ => Ubiquinol + NAD+. Ubiquinone + NADH + H+ + 4 H+ <=> Ubiquinol + NAD+ + 4 H+ (R11945, EC 7.1.1.2). Catalysed by NADH-quinone oxidoreductase subunit J: GAPWK_2386; NADH-quinone oxidoreductase subunit K: GAPWK_2385; NADH-quinone oxidoreductase subunit L: GAPWK_2384; NADH-quinone oxidoreductase subunit M: GAPWK_2383; NADH-quinone oxidoreductase subunit N: GAPWK_2382.
* D-Ribose 5-phosphate <=> 5-Phospho-alpha-D-ribose 1-diphosphate. ATP + D-Ribose 5-phosphate <=> AMP + 5-Phospho-alpha-D-ribose 1-diphosphate (R01049, EC 2.7.6.1). Catalysed by ribose-phosphate pyrophosphokinase: GAPWK_2212.
* D-Ribose 5-phosphate + D-Glyceraldehyde 3-phosphate + L-Glutamine <=> Pyridoxal phosphate. D-Ribose 5-phosphate + D-Glyceraldehyde 3-phosphate + L-Glutamine <=> Pyridoxal phosphate + L-Glutamate + 3 H2O + Orthophosphate (R10089, EC 4.3.3.6). Catalysed by pyridoxal 5'-phosphate synthase pdxS subunit: GAPWK_1782; pyridoxal 5'-phosphate synthase pdxT subunit: GAPWK_1783.
* 2-Oxoadipate <=> Glutaryl-CoA. 2-Oxoadipate + CoA + NAD+ <=> Glutaryl-CoA + CO2 + NADH + H+ (R01933, EC 1.2.1.-). Catalysed by dihydrolipoyl dehydrogenase: GAPWK_0948.
* Malonyl-[acyl-carrier protein] + Hexadecanoyl-[acp] <=> 3-Oxostearoyl-[acp]. Hexadecanoyl-[acp] + Malonyl-[acyl-carrier protein] <=> 3-Oxostearoyl-[acp] + Acyl-carrier protein + CO2 (R07762, EC 2.3.1.179, 2.3.1.41). Catalysed by 3-oxoacyl-[acyl-carrier-protein] synthase I: GAPWK_1745; 3-oxoacyl-[acyl-carrier-protein] synthase II: GAPWK_2433.
* 3-Oxostearoyl-[acp] <=> (3R)-3-Hydroxyoctadecanoyl-[acyl-carrier protein]. 3-Oxostearoyl-[acp] + NADPH + H+ <=> (3R)-3-Hydroxyoctadecanoyl-[acyl-carrier protein] + NADP+ (R07763, EC 1.1.1.100). Catalysed by 3-oxoacyl-[acyl-carrier protein] reductase: GAPWK_2237, GAPWK_2435.
* (3R)-3-Hydroxyoctadecanoyl-[acyl-carrier protein] <=> (2E)-Octadecenoyl-[acp]. (3R)-3-Hydroxyoctadecanoyl-[acyl-carrier protein] <=> (2E)-Octadecenoyl-[acp] + H2O (R07764, EC 2.3.1.-, 4.2.1.-). Catalysed by 3-hydroxyacyl-[acyl-carrier-protein] dehydratase: GAPWK_2752.
* (2E)-Octadecenoyl-[acp] <=> Octadecanoyl-[acyl-carrier protein]. (2E)-Octadecenoyl-[acp] + NADH + H+ <=> Octadecanoyl-[acyl-carrier protein] + NAD+ (R07765, EC 1.3.1.9). Catalysed by enoyl-[acyl-carrier protein] reductase I: GAPWK_0171.
* Retinol <=> Retinal. Retinol + NAD+ <=> Retinal + NADH + H+ (R02124, EC 1.1.1.1). Catalysed by alcohol dehydrogenase, propanol-preferring: GAPWK_0360.
* CoA <=> Acyl-carrier protein. CoA + Apo-[acyl-carrier protein] <=> Adenosine 3',5'-bisphosphate + Acyl-carrier protein (R01625, EC 2.7.8.-). Catalysed by 4'-phosphopantetheinyl transferase: GAPWK_0118, GAPWK_1601.
* Acyl-carrier protein <=> Pantetheine 4'-phosphate. Acyl-carrier protein + H2O <=> Pantetheine 4'-phosphate + Apo-[acyl-carrier protein] (R01623, EC 3.1.4.14). Catalysed by acyl carrier protein phosphodiesterase: GAPWK_0909.
* Pantetheine 4'-phosphate <=> Dephospho-CoA. Dephospho-CoA + H2O <=> Pantetheine 4'-phosphate + AMP (R03036, EC 3.6.1.9). Catalysed by nucleoside triphosphate diphosphatase: GAPWK_0398.
* (R)-3-((R)-3-Hydroxybutanoyloxy)butanoate <=> (R)-3-Hydroxybutanoate. (R)-3-((R)-3-Hydroxybutanoyloxy)butanoate + H2O <=> 2 (R)-3-Hydroxybutanoate (R00048, EC 3.1.1.22). Catalysed by hydroxybutyrate-dimer hydrolase: GAPWK_0910.
* 3-Oxopropanoate <=> beta-Alanine. beta-Alanine + 2-Oxoglutarate <=> 3-Oxopropanoate + L-Glutamate (R00908, EC 2.6.1.19). Catalysed by 4-aminobutyrate aminotransferase / (S)-3-amino-2-methylpropionate transaminase / 5-aminovalerate transaminase: GAPWK_0237.
* Propanoyl-CoA <=> Propanoyl phosphate. Propanoyl-CoA + Orthophosphate <=> Propanoyl phosphate + CoA (R00921, EC 2.3.1.8). Catalysed by phosphate acetyltransferase: GAPWK_1614.
* L-Glutamate <=> L-Glutamine. L-Glutamine + H2O <=> L-Glutamate + Ammonia (R00256, EC 6.3.5.5). Catalysed by carbamoyl-phosphate synthase large subunit: GAPWK_2770; carbamoyl-phosphate synthase small subunit: GAPWK_2769.
* L-Glutamate <=> D-Glutamate (R00260, EC 5.1.1.3). Catalysed by glutamate racemase: GAPWK_2425.
* 2-Oxoglutarate <=> L-Glutamate. 2 L-Glutamate + NADP+ <=> L-Glutamine + 2-Oxoglutarate + NADPH + H+ (R00114, EC 1.4.1.13). Catalysed by glutamate synthase (NADPH) large chain: GAPWK_0403; glutamate synthase (NADPH) small chain: GAPWK_0402.
* 2-Hydroxy-3-oxopropanoate <=> 2-Dehydro-3-deoxy-D-glucarate. 2-Hydroxy-3-oxopropanoate + Pyruvate <=> 2-Dehydro-3-deoxy-D-glucarate (R03277, EC 4.1.2.20). Catalysed by 2-dehydro-3-deoxyglucarate aldolase: GAPWK_0394.
* (4R)-4-Hydroxy-2-oxoglutarate <=> L-erythro-4-Hydroxyglutamate. L-erythro-4-Hydroxyglutamate + 2-Oxoglutarate <=> (4R)-4-Hydroxy-2-oxoglutarate + L-Glutamate (R05052, EC 2.6.1.1). Catalysed by aspartate aminotransferase: GAPWK_2493.
* Pyridoxine <=> Pyridoxine phosphate. ATP + Pyridoxine <=> ADP + Pyridoxine phosphate (R01909, EC 2.7.1.35). Catalysed by pyridoxine kinase: GAPWK_0206, GAPWK_2637.
* Pyridoxine <=> Pyridoxine phosphate. Pyridoxine + Orthophosphate <=> Pyridoxine phosphate + H2O (R01911, EC 3.1.3.74). Catalysed by sugar-phosphatase / pyridoxal phosphatase: GAPWK_0703.
* Glycine <=> L-Threonine. L-Threonine <=> Glycine + Acetaldehyde (R00751, EC 4.1.2.48). Catalysed by threonine aldolase: GAPWK_0041.
* Ammonia <=> Carbamoyl phosphate. ATP + Ammonia + HCO3- <=> ADP + Carbamoyl phosphate + H2O (R00150, EC 2.7.2.2). Catalysed by carbamate kinase: GAPWK_1754.
* Carbamoyl phosphate + Oxamate <=> Oxalureate. Carbamoyl phosphate + Oxamate <=> Orthophosphate + Oxalureate (R02937, EC 2.1.3.5). Catalysed by oxamate carbamoyltransferase subunit AllF: GAPWK_1750; oxamate carbamoyltransferase subunit AllG: GAPWK_1749; oxamate carbamoyltransferase subunit AllH: GAPWK_1748.
* Acetyl phosphate <=> Acetate. Acetyl phosphate + H2O <=> Acetate + Orthophosphate (R00317, EC 3.6.1.7). Catalysed by acylphosphatase: GAPWK_0545.
* Pyruvate <=> Acetyl-CoA. Acetyl-CoA + Formate <=> CoA + Pyruvate (R00212, EC 2.3.1.54). Catalysed by formate C-acetyltransferase: GAPWK_0527.
* Pyruvate <=> (S)-Lactate. (S)-Lactate + NAD+ <=> Pyruvate + NADH + H+ (R00703, EC 1.1.1.27). Catalysed by L-lactate dehydrogenase: GAPWK_1933.
* Pyruvate <=> (R)-Lactate. (R)-Lactate + NAD+ <=> Pyruvate + NADH + H+ (R00704, EC 1.1.1.28). Catalysed by D-lactate dehydrogenase (quinone): GAPWK_0820; D-lactate dehydrogenase: GAPWK_0690.
* Pyruvate <=> L-Cysteine. L-Cysteine + H2O <=> Hydrogen sulfide + Pyruvate + Ammonia (R00782, EC 4.4.1.13). Catalysed by cysteine-S-conjugate beta-lyase: GAPWK_0117.
* L-Cystine <=> Thiocysteine. L-Cystine + H2O <=> Pyruvate + Ammonia + Thiocysteine (R02408, EC 4.4.1.13). Catalysed by cysteine-S-conjugate beta-lyase: GAPWK_0117.
* L-Cysteate <=> 3-Sulfopyruvate. L-Cysteate + 2-Oxoglutarate <=> 3-Sulfopyruvate + L-Glutamate (R02433, EC 2.6.1.1). Catalysed by aspartate aminotransferase: GAPWK_2493.
* D-Alanine <=> D-Alanyl-D-alanine. ATP + 2 D-Alanine <=> ADP + Orthophosphate + D-Alanyl-D-alanine (R01150, EC 6.3.2.4). Catalysed by D-alanine-D-alanine ligase: GAPWK_0498.
* L-Cysteine <=> D-Cysteine (R00903, EC 5.1.1.10). Catalysed by amino-acid racemase: GAPWK_0034.
* Pyruvate <=> Acetate. Pyruvate + Ubiquinone + H2O <=> Acetate + Ubiquinol + CO2 (R03145, EC 1.2.5.1). Catalysed by pyruvate dehydrogenase (quinone): GAPWK_0176.
* 3-Sulfinylpyruvate <=> 3-Sulfino-L-alanine. 3-Sulfino-L-alanine + 2-Oxoglutarate <=> 3-Sulfinylpyruvate + L-Glutamate (R02619, EC 2.6.1.1). Catalysed by aspartate aminotransferase: GAPWK_2493.
* 3-Sulfino-L-alanine <=> Sulfur dioxide. 3-Sulfino-L-alanine <=> L-Alanine + Sulfur dioxide (R00863, EC 4.1.1.12). Catalysed by aspartate 4-decarboxylase: GAPWK_0604.
* L-Cysteine + [Enzyme]-cysteine <=> [Enzyme]-S-sulfanylcysteine. [Enzyme]-cysteine + L-Cysteine <=> [Enzyme]-S-sulfanylcysteine + L-Alanine (R07460, EC 2.8.1.7). Catalysed by cysteine desulfurase: GAPWK_0131.
* Pyruvate <=> (R)-Lactate. (R)-Lactate + Quinone <=> Pyruvate + Hydroquinone (R11591, EC 1.1.5.12). Catalysed by D-lactate dehydrogenase (quinone): GAPWK_0820.
* Pyruvate <=> (R)-Lactate. (R)-Lactate + 2 NAD+ + 2 Reduced ferredoxin <=> Pyruvate + 2 NADH + 2 Oxidized ferredoxin (R13049, EC 1.1.1.436). Catalysed by lactate dehydrogenase (NAD+,ferredoxin) subunit LctD: GAPWK_1784.
* Pyruvate <=> (S)-Lactate. (S)-Lactate + 2 NAD+ + 2 Reduced ferredoxin <=> Pyruvate + 2 NADH + 2 Oxidized ferredoxin (R13050, EC 1.1.1.436). Catalysed by lactate dehydrogenase (NAD+,ferredoxin) subunit LctD: GAPWK_1784.
* Mercaptopyruvate <=> L-Cysteine. L-Cysteine + 2-Oxoglutarate <=> Mercaptopyruvate + Glutamate (R00896, EC 2.6.1.1). Catalysed by aspartate aminotransferase: GAPWK_2493.
* Phosphoenolpyruvate <=> Pyruvate. Nucleoside triphosphate + Pyruvate <=> NDP + Phosphoenolpyruvate (R02320, EC 2.7.1.40). Catalysed by pyruvate kinase: GAPWK_1454.
* 2-Oxoglutarate <=> Succinyl-CoA. 2-Oxoglutarate + CoA + NAD+ <=> Succinyl-CoA + CO2 + NADH + H+ (R08549, EC 1.2.1.105). Catalysed by dihydrolipoyl dehydrogenase: GAPWK_0948.
* L-Glutamine <=> D-Glutamine (R00579, EC 5.1.1.10). Catalysed by amino-acid racemase: GAPWK_0034.
* (S)-Methylmalonate semialdehyde <=> L-3-Aminoisobutanoate. L-3-Aminoisobutanoate + 2-Oxoglutarate <=> (S)-Methylmalonate semialdehyde + L-Glutamate (R04188, EC 2.6.1.22). Catalysed by 4-aminobutyrate aminotransferase / (S)-3-amino-2-methylpropionate transaminase / 5-aminovalerate transaminase: GAPWK_0237.
* Mandelonitrile <=> Prunasin. Prunasin + H2O <=> Mandelonitrile + D-Glucose (R02558, EC 3.2.1.21). Catalysed by beta-glucosidase: GAPWK_0696, GAPWK_1977.
* Prunasin <=> Amygdalin. Prunasin + D-Glucose <=> Amygdalin + H2O (R02985, EC 3.2.1.21). Catalysed by beta-glucosidase: GAPWK_0696, GAPWK_1977.
* Quercetin <=> Isoquercitrin. Isoquercitrin + H2O <=> Quercetin + beta-D-Glucose (R13065, EC 3.2.1.21). Catalysed by beta-glucosidase: GAPWK_0696, GAPWK_1977.
* Itaconate <=> Itaconyl-CoA. ATP + Itaconate + CoA <=> ADP + Orthophosphate + Itaconyl-CoA (R02404, EC 6.2.1.5). Catalysed by succinyl-CoA synthetase alpha subunit: GAPWK_2090; succinyl-CoA synthetase beta subunit: GAPWK_2091.
* Glycerone phosphate <=> Methylglyoxal. Glycerone phosphate <=> Methylglyoxal + Orthophosphate (R01016, EC 4.2.3.3). Catalysed by methylglyoxal synthase: GAPWK_2153.
* D-Ribulose 5-phosphate <=> D-Ribulose. ATP + D-Ribulose <=> ADP + D-Ribulose 5-phosphate (R01526, EC 2.7.1.16). Catalysed by L-ribulokinase: GAPWK_2009.
* GTP <=> GMP. GTP + H2O <=> GMP + Diphosphate (R00426, EC 3.6.1.9). Catalysed by nucleoside triphosphate diphosphatase: GAPWK_0398.
* GTP <=> Guanosine 3'-diphosphate 5'-triphosphate. ATP + GTP <=> AMP + Guanosine 3'-diphosphate 5'-triphosphate (R00429, EC 2.7.6.5). Catalysed by GTP pyrophosphokinase: GAPWK_2224; GTP diphosphokinase / guanosine-3',5'-bis(diphosphate) 3'-diphosphatase: GAPWK_0832.
* Guanosine 3'-diphosphate 5'-triphosphate <=> Guanosine 3',5'-bis(diphosphate). Guanosine 3'-diphosphate 5'-triphosphate + H2O <=> Guanosine 3',5'-bis(diphosphate) + Orthophosphate (R03409, EC 3.6.1.11, 3.6.1.40). Catalysed by exopolyphosphatase / guanosine-5'-triphosphate,3'-diphosphate pyrophosphatase: GAPWK_1456.
* Guanosine 3',5'-bis(diphosphate) <=> GDP. Guanosine 3',5'-bis(diphosphate) + H2O <=> GDP + Diphosphate (R00336, EC 3.1.7.2). Catalysed by GTP diphosphokinase / guanosine-3',5'-bis(diphosphate) 3'-diphosphatase: GAPWK_0832.
* GDP <=> GTP. GTP + Pyruvate <=> GDP + Phosphoenolpyruvate (R00430, EC 2.7.1.40). Catalysed by pyruvate kinase: GAPWK_1454.
* GTP <=> 3',5'-Cyclic GMP. GTP <=> 3',5'-Cyclic GMP + Diphosphate (R00434, EC 4.6.1.1). Catalysed by adenylate cyclase, class 1: GAPWK_2020.
* Guanine <=> GMP. GMP + Diphosphate <=> Guanine + 5-Phospho-alpha-D-ribose 1-diphosphate (R01229, EC 2.4.2.22, 2.4.2.8). Catalysed by hypoxanthine phosphoribosyltransferase: GAPWK_1051; xanthine phosphoribosyltransferase: GAPWK_1366.
* Xanthine <=> Xanthosine 5'-phosphate. Xanthosine 5'-phosphate + Diphosphate <=> Xanthine + 5-Phospho-alpha-D-ribose 1-diphosphate (R02142, EC 2.4.2.22, 2.4.2.8). Catalysed by hypoxanthine phosphoribosyltransferase: GAPWK_1051; xanthine phosphoribosyltransferase: GAPWK_1366.
* Xanthosine 5'-phosphate <=> Xanthosine. Xanthosine 5'-phosphate + H2O <=> Xanthosine + Orthophosphate (R02719, EC 3.1.3.5). Catalysed by 5'-nucleotidase: GAPWK_1325; 5'/3'-nucleotidase: GAPWK_1871; 5'-nucleotidase / UDP-sugar diphosphatase: UDP-sugar hydrolase.
* Xanthosine <=> Xanthine. Xanthosine + Orthophosphate <=> Xanthine + alpha-D-Ribose 1-phosphate (R02297, EC 2.4.2.1). Catalysed by purine-nucleoside phosphorylase: GAPWK_0802; purine-nucleoside phosphorylase: GAPWK_1016, GAPWK_1878; purine/pyrimidine-nucleoside phosphorylase: GAPWK_0170.
* dGTP <=> dGMP. dGTP + H2O <=> dGMP + Diphosphate (R01855, EC 3.6.1.-). Catalysed by XTP/dITP diphosphohydrolase: GAPWK_0331.
* dGTP <=> Deoxyguanosine. dGTP + H2O <=> Deoxyguanosine + Triphosphate (R01856, EC 3.1.5.1). Catalysed by dGTPase: GAPWK_0793.
* Deoxyguanosine <=> dGMP. dGMP + H2O <=> Deoxyguanosine + Orthophosphate (R01968, EC 3.1.3.5, 3.1.3.89). Catalysed by 5'-nucleotidase: GAPWK_1325; 5'/3'-nucleotidase: GAPWK_1871; 5'-deoxynucleotidase: GAPWK_0503; 5'-nucleotidase / UDP-sugar diphosphatase: UDP-sugar hydrolase.
